One subsystem of iPSC_DA (opencobra/cobratoolbox), a genome-scale metabolic model of Homo sapiens: 9 reactions and 14 genes.

- 2-Oxoglutarate [mitochondrion] + 2-Oxoadipate [cytosol] ⇌ 2-Oxoglutarate [cytosol] + 2-Oxoadipate [mitochondrion]. 2-Oxoadipate Shuttle (Cytosol/Mitochondria), encoded by SLC25A21.
- 2 Acetyl Coenzyme A → Coenzyme A + Acetoacetyl Coenzyme A in the mitochondrion. Acetyl Coenzyme A C-Acetyltransferase, Mitochondrial, encoded by (HADHA) and (HADHB) or (ACAT1).
- Water + 3-Hydroxy-L-Kynurenine → 3-Hydroxyanthranilate + L-Alanine in the cytosol. 3-Hydroxy-L-Kynurenine Hydrolase (EC 3.7.1.3), encoded by KYNU.
- Proton + L-Tryptophan → Carbon Dioxide + Tryptamine in the cytosol. L-Tryptophan Decarboxy-Lyase (EC 4.1.1.28), encoded by DDC.
- Oxygen + 5,6,7,8-Tetrahydrobiopterin + L-Tryptophan → 5-Hydroxy-L-Tryptophan + 4A-Hydroxytetrahydrobiopterin in the cytosol. L-Tryptophan, Tetrahydrobiopterin:Oxygen Oxidoreductase (5-Hydroxylating), encoded by (TPH1) or (TPH2).
- Oxygen + L-Tryptophan → N-Formyl-L-Kynurenine in the cytosol. L-Tryptophan:Oxygen 2, 3-Oxidoreductase (Decyclizing) (EC 1.13.11.11, 1.13.11.52), encoded by (TDO2) or (IDO2) or (IDO1).
- Water + N-Formyl-L-Kynurenine → Proton + Formate + L-Kynurenine in the cytosol. N-Formyl-L-Kynurenine Amidohydrolase (EC 3.5.1.9), encoded by AFMID.
- Proton + Glutaryl Coenzyme A + Ubiquinone-10 → Carbon Dioxide + Crotonoyl Coenzyme A + Ubiquinol-10 in the mitochondrion. Glutaryl Coenzyme A: (Acceptor) 2, 3-Oxidoreductase (Decarboxylating), encoded by GCDH.
- 2 Acetyl Coenzyme A ⇌ Coenzyme A + Acetoacetyl Coenzyme A in the cytosol. Acetyl Coenzyme A C-Acetyltransferase (EC 2.3.1.9), encoded by KRT17.

Subsystem: Tryptophan metabolism